AGORA2 Escherichia coli LCT EC59: Pyruvate metabolism
Organism: Escherichia coli LCT EC59
34 reactions and 78 genes.

1. S-(2-Hydroxyacyl)glutathione hydrolase
   H2O + S-(2-Hydroxyacyl)glutathione <=> 2-Hydroxy carboxylate + Reduced glutathione  (cytosol)
   Genes: WP_001327408.1

2. Lactoylglutathione Lyase, EC 4.4.1.5
   Reduced glutathione + methylglyoxal => (R)-S-lactoylglutathionate(1-)  (cytosol)
   Genes: D836_RS0117645 or WP_001237802.1
   Rhea 19072; KEGG R02530; MetaNetX MNXR100355

3. Hydroxyacylglutathione Hydrolase, EC 3.1.2.6
   H2O + (R)-S-lactoylglutathionate(1-) => Reduced glutathione + H+ + D-lactate  (cytosol)
   Genes: (WP_001052735.1 or D836_RS0114680) or WP_001327408.1
   Rhea 25248; KEGG R01736; MetaNetX MNXR100353

4. D-Lactate dehydrogenase irreversible, EC 1.1.2.4, 1.1.2.5
   2 Ferricytochrome c + D-lactate => 2 Ferrocytochrome C + 2 H+ + Pyruvate  (cytosol)
   Genes: D836_RS0121905 or D836_RS0101680 or WP_000097371.1
   MetaNetX MNXR68632

5. 2-aceto-2-hydroxybutanoate synthase, EC 2.2.1.6
   2-Oxobutanoate + H+ + Pyruvate => (S)-2-Aceto-2-hydroxybutanoate + CO2  (cytosol)
   Genes: WP_000168476.1 or WP_000751634.1 or WP_001315617.1
   MetaNetX MNXR76182

6. D-Lactate Dehydrogenase, EC 1.1.1.28
   D-lactate + NAD+ <=> H+ + NADH + Pyruvate  (cytosol)
   Genes: (D836_RS0101680 or D836_RS0121905 or WP_000097371.1) or (WP_000097371.1 or D836_RS0101680 or D836_RS0121905)
   Rhea 16372; KEGG R00704; MetaNetX MNXR101037

7. pyruvate formate lyase, EC 2.3.1.54
   CoA + Pyruvate => Acetyl-CoA + Formate  (cytosol)
   Genes: (D836_RS0120760 or D836_RS0111285 or D836_RS0106915) or (D836_RS0120765 or D836_RS0121160 or D836_RS0111290)
   MetaNetX MNXR4175

8. acetaldehyde dehydrogenase (acetylating), EC 1.2.1.10
   Acetaldehyde + CoA + NAD+ <=> Acetyl-CoA + H+ + NADH  (cytosol)
   Genes: D836_RS0103235 or D836_RS0122455
   MetaNetX MNXR353

9. Acetyl-CoA:carbon-dioxide ligase (ADP-forming), EC 6.4.1.2
   Acetyl-CoA + Carboxybiotin-carboxyl-carrier protein => Holocarboxylase (biotin covalent bound to Lys residue of apoC) + Malonyl-CoA  (cytosol)
   Genes: D836_RS0102670 and D836_RS0114570
   MetaNetX MNXR48676

10. Pyruvate-flavodoxin oxidoreductase (EC 1.2.7.-), EC 1.2.7.1
   Acetyl-CoA + CO2 + Reduced ferredoxin <=> CoA + Oxidized ferredoxin + H+ + Pyruvate  (cytosol)
   Genes: D836_RS0121920
   MetaNetX MNXR84837

11. pyruvate oxidase, EC 1.2.2.2
   H2O + Pyruvate + Ubiquinone-8 => Acetate + CO2 + Ubiquinol-8  (cytosol)
   Genes: D836_RS0121000
   MetaNetX MNXR55841

12. acetate kinase, EC 2.7.2.1
   Acetate + ATP <=> Acetyl phosphate + ADP  (cytosol)
   Genes: (WP_000095707.1 or D836_RS0102575 or D836_RS0106920) or (D836_RS0106920 or WP_001298325.1)
   MetaNetX MNXR390

13. acylphosphatase (2), EC 3.6.1.7
   Acetyl phosphate + H2O => Acetate + H+ + phosphate  (cytosol)
   Genes: D836_RS0121460
   MetaNetX MNXR461

14. Pyrophosphate:acetate phosphotransferase
   Acetate + Diphosphate => Acetyl phosphate + phosphate  (cytosol)
   Genes: D836_RS0110625 or WP_000037984.1 or WP_000661611.1 or D836_RS0115450 or WP_000855367.1 or WP_000240546.1 or WP_000428627.1 or D836_RS0116290 or D836_RS0112960
   MetaNetX MNXR8294

15. phosphotransacetylase, EC 2.3.1.8
   Acetyl-CoA + phosphate <=> Acetyl phosphate + CoA  (cytosol)
   Genes: D836_RS0102580 or WP_000086709.1 or WP_000584522.1
   MetaNetX MNXR4502

16. pyruvate oxidase, EC 1.2.3.3
   H+ + O2 + phosphate + Pyruvate => Acetyl phosphate + CO2 + Hydrogen peroxide  (cytosol)
   Genes: WP_000815365.1
   MetaNetX MNXR4372

17. Formate-hydrogen lyase, EC 1.2.1.2, 1.12.1.2
   Formate + H+ => CO2 + Hydrogen  (cytosol)
   MetaNetX MNXR68996

18. D-lactate dehydrogenase, EC 1.1.2.4
   D-lactate + Ubiquinone-8 => Pyruvate + Ubiquinol-8  (cytosol)
   Genes: D836_RS0121905 or D836_RS0101680 or WP_000097371.1
   MetaNetX MNXR69308

19. L-Citramalyl-CoA hydro-lyase
   (3S)-citramalyl-CoA(5-) <=> H2O + itaconyl-CoA(5-)  (cytosol)
   Genes: D836_RS0109910

20. aldehyde dehydrogenase (aminoacetaldehyde, nad[c]), EC 1.2.1.3
   Aminoacetaldehyde + H2O + NAD+ <=> Glycine + 2 H+ + NADH  (cytosol)
   Genes: WP_000183973.1 or WP_000115964.1 or WP_000153502.1 or WP_001075697.1
   MetaNetX MNXR27865

21. (R)-Acetoin racemase
   (R)-Acetoin <=> (S)-Acetoin  (cytosol)
   Genes: D836_RS0108185 or WP_000816280.1

22. (S)-alpha-hydroxyglutarate dehydrogenase
   NAD+ + (S)-2-Hydroxyglutarate <=> 2-Oxoglutarate + H+ + NADH  (cytosol)
   Genes: WP_001305290.1

23. 2-Oxogluterate synthase, EC 1.2.4.2, 1.8.1.4, 2.3.1.61
   CO2 + NADH + Succinyl-CoA => 2-Oxoglutarate + CoA + NAD+  (cytosol)
   Genes: (WP_001304713.1 or D836_RS0111860 or D836_RS0120270) or D836_RS0111870 or (D836_RS0111865 or D836_RS0120275)
   MetaNetX MNXR595

24. alcohol dehydrogenase (glycerol), EC 1.1.1.1
   D-Glyceraldehyde + H+ + NADH <=> Glycerol + NAD+  (cytosol)
   Genes: D836_RS0115460 or D836_RS0122455 or D836_RS0110900 or D836_RS0113025 or WP_000234746.1 or D836_RS0109280 or D836_RS0116725 or D836_RS0120085 or WP_000737369.1
   MetaNetX MNXR68334

25. Dihydroxyacetone phosphotransferase, EC 2.7.1.121
   glycerone + Phosphoenolpyruvate => Dihydroxyacetone phosphate + Pyruvate  (cytosol)
   Genes: D836_RS0122690 or D836_RS0122690 or D836_RS0122690 or D836_RS0122685 or D836_RS0122690 or D836_RS0122680
   MetaNetX MNXR1539

26. Methylglyoxal Synthase, EC 4.2.3.3
   Dihydroxyacetone phosphate => methylglyoxal + phosphate  (cytosol)
   Genes: D836_RS0121435 or WP_001295939.1
   Rhea 17940; KEGG R01016; MetaNetX MNXR101551

27. Lactaldehyde Dehydrogenase, EC 1.2.1.22
   H2O + (S)-lactaldehyde + NAD+ => 2 H+ + L-lactate + NADH  (cytosol)
   Genes: D836_RS0109270 or D836_RS0116410
   Rhea 14280; KEGG R01446; MetaNetX MNXR101018

28. S lactate acetaldehyde lyase formate forming
   L-lactate => Acetaldehyde + Formate  (cytosol)
   Genes: D836_RS0113545

29. L-Lactate dehydrogenase, irreversible
   2 Ferricytochrome c + L-lactate => 2 Ferrocytochrome C + 2 H+ + Pyruvate  (cytosol)
   Genes: D836_RS0109355

30. L-Lactate dehydrogenase (ubiquinone), EC 1.1.2.3
   L-lactate + Ubiquinone-8 => Pyruvate + Ubiquinol-8  (cytosol)
   Genes: D836_RS0109355
   MetaNetX MNXR55668

31. L-Lactate dehydrogenase (menaquinone), EC 1.1.2.3
   L-lactate + Menaquinone 8 => Menaquinol 8 + Pyruvate  (cytosol)
   Genes: D836_RS0109355
   MetaNetX MNXR69304

32. Lactaldehyde reductase (glycolaldehyde)
   glycolaldehyde + H+ + NADH <=> 1,2-Ethanediol + NAD+  (cytosol)
   Genes: D836_RS0104670 or WP_001350150.1
   MetaNetX MNXR14888

33. Malic Enzyme (NADP), EC 1.1.1.40
   L-malate + NADP+ => CO2 + NADPH + Pyruvate  (cytosol)
   Genes: D836_RS0103275 or WP_000342651.1
   Rhea 18256; KEGG R00216; MetaNetX MNXR101443

34. phosphoenolpyruvate carboxylase, EC 4.1.1.31
   CO2 + H2O + Phosphoenolpyruvate => H+ + Oxaloacetate + phosphate  (cytosol)
   Genes: D836_RS0111310 or WP_001005579.1

Genes: WP_001327408.1, D836_RS0109910, WP_000183973.1, WP_000115964.1, WP_000153502.1, WP_001075697.1, D836_RS0103235, D836_RS0122455, D836_RS0102670, D836_RS0114570, WP_000168476.1, WP_000751634.1, WP_001315617.1, WP_000095707.1, D836_RS0102575, D836_RS0106920, WP_001298325.1, D836_RS0108185, WP_000816280.1, D836_RS0121460, WP_001305290.1, WP_001304713.1, D836_RS0111860, D836_RS0120270, D836_RS0111870, D836_RS0111865, D836_RS0120275, D836_RS0115460, D836_RS0110900, D836_RS0113025, WP_000234746.1, D836_RS0109280, D836_RS0116725, D836_RS0120085, WP_000737369.1, D836_RS0122690, D836_RS0122685, D836_RS0122680, D836_RS0121905, D836_RS0101680, WP_000097371.1, WP_001052735.1, D836_RS0114680, D836_RS0113545, D836_RS0109270, D836_RS0116410, D836_RS0104670, WP_001350150.1, D836_RS0117645, WP_001237802.1, D836_RS0109355, D836_RS0103275, WP_000342651.1, D836_RS0121435, WP_001295939.1, D836_RS0120760, D836_RS0111285, D836_RS0106915, D836_RS0120765, D836_RS0121160, D836_RS0111290, D836_RS0121920, D836_RS0121000, D836_RS0111310, WP_001005579.1, D836_RS0110625, WP_000037984.1, WP_000661611.1, D836_RS0115450, WP_000855367.1, WP_000240546.1, WP_000428627.1, D836_RS0116290, D836_RS0112960, D836_RS0102580, WP_000086709.1, WP_000584522.1, WP_000815365.1